One subsystem of 1496.5987.PATRIC.KEGGprot.bhi (csbl/cdifficile_diet_interactions), a genome-scale metabolic model of an organism or community that the file does not name: 15 reactions and 21 genes.
The model file names no subsystems; reactions are grouped by the subsystem or pathway that their identifiers have in BiGG, VMH, KEGG or MetaCyc, so a group may be only a fragment of its pathway.
The model names genes by KEGG entries, such as abi:Aboo_1291. These are probably homologs, not this organism's own genes.

1. 4-imidazolone-5-propanoate amidohydrolase, EC 3.5.2.7
   4-Imidazolone-5-propanoate + H2O => N-Formimino-L-glutamate  (cytosol)
   Genes: abi:Aboo_1291 or tpk:JO40_03860

2. 5-Formiminotetrahydrofolate:L-glutamate N-formiminotransferase, EC 2.1.2.5
   5-Formiminotetrahydrofolate + L-Glutamate <=> Tetrahydrofolate + N-Formimino-L-glutamate  (cytosol)
   Genes: bbau:AEM51_01765

3. Phosphoribosyladenosine Triphosphate:Pyrophosphate Phosphoribosyltransferase, EC 2.4.2.17
   ATP + PRPP => Phosphoribosyl-ATP + PPi + H+  (cytosol)
   Genes: cdf:CD630_15480 or cdc:CD196_1419

4. Phosphoribosyl-Atp Pyrophosphatase, EC 3.6.1.31
   H2O + Phosphoribosyl-ATP => Phosphoribosyl-AMP + PPi + 2 H+  (cytosol)
   Genes: cdf:CD630_15540

5. 1-(5-phospho-D-ribosyl)-AMP 1,6-hydrolase, EC 3.5.4.19
   H2O + Phosphoribosyl-AMP <=> phosphoribosylformiminoaicar-phosphate  (cytosol)
   Genes: cdf:CD630_15540

6. 1-(5-Phosphoribosyl)-5-[(5-Phosphoribosylamino)Methylideneamino]Imidazole-4-Carboxamide Ketol-Isomerase, EC 5.3.1.16
   phosphoribosylformiminoaicar-phosphate <=> phosphoribulosylformimino-AICAR-phosphate  (cytosol)
   Genes: cdf:CD630_15520

7. GLUTAMIDOTRANS-RXN, EC 2.4.2.-, 4.1.3.-, 4.3.2.10
   phosphoribulosylformimino-AICAR-phosphate + L-Glutamine => L-Glutamate + H+ + D-erythro-imidazol-glycerol-phosphate + AICAR  (cytosol)
   Genes: cdf:CD630_15530 or cdf:CD630_15510

8. 5-Amino-2-oxopentanoate:2-oxoglutarate aminotransferase, EC 2.6.1.9
   imidazole acetol-phosphate + L-Glutamate <=> 2-Oxoglutarate + L-histidinol-phosphate  (cytosol)
   Genes: tep:TepRe1_2041 or cdf:CD630_22000 or cdf:CD630_15490

9. HISTIDPHOS-RXN, EC 3.1.3.15
   L-histidinol-phosphate + H2O => L-Histidinol + Phosphate  (cytosol)
   Genes: cdf:CD630_10690 or meku:HUW50_06775 or cdf:CD630_21910 or pste:PSTEL_21570 or ert:EUR_24750 or cdf:CD630_07370

10. Histidinol dehydrogenase, EC 1.1.1.23
   NAD + L-Histidinol <=> NADH + H+ + L-Histidinal  (cytosol)
   Genes: cdf:CD630_15820

11. Histidinal dehydrogenase, EC 1.1.1.23
   L-Histidinal + H2O + NAD <=> L-Histidine + NADH + 2 H+  (cytosol)
   Genes: cdf:CD630_15820

12. L-Histidine Ammonia-Lyase (Urocanate-Forming), EC 4.3.1.3
   L-Histidine => Urocanate + NH3  (cytosol)

13. 4,5-Dihydro-4-oxo-5-imidazolepropanoate hydro-lyase, EC 4.2.1.49
   4-Imidazolone-5-propanoate <=> H2O + Urocanate  (cytosol)

14. D-erythro-1-(Imidazol-4-yl)glycerol 3-phosphate hydro-lyase, EC 4.2.1.19
   D-erythro-imidazol-glycerol-phosphate => H2O + imidazole acetol-phosphate  (cytosol)
   Genes: cdf:CD630_15500

15. Imidazole acetaldehyde:NAD+ oxidoreductase, EC 1.2.1.3
   Imidazole acetaldehyde + H2O + NAD <=> 4-Imidazoleacetate + NADH + 2 H+  (cytosol)
   Genes: cdf:CD630_22060

Subsystem: Histidine metabolism